One subsystem of GCF_009874145.1 (pascalaldo/bigg_models_data), a genome-scale metabolic model of an organism or community that the file does not name: 7 reactions and 12 genes.
The model file names no subsystems; reactions are grouped by the subsystem or pathway that their identifiers have in BiGG, VMH, KEGG or MetaCyc, so a group may be only a fragment of its pathway.

reaction | equation | compartment | EC | gene rule | PMID
A6PAG | ATP + D-Galactose -> ADP + D-Galactose 6-phosphate + H+ | cytosol | - | CLOINNGCF_009874145_11435 | -
A6PAG2 | ATP + Beta D-Galactose -> ADP + D-Galactose 6-phosphate + H+ | cytosol | - | CLOINNGCF_009874145_11435 | -
CD6P | CTP + D-Fructose 6-phosphate -> CDP + D-Fructose 1,6-bisphosphate + H+ | cytosol | - | CLOINNGCF_009874145_08505 | -
D Fructose 1 phosphate D glyceraldehyde 3 phosphate lyase | D-Fructose 1-phosphate <-> Dihydroxyacetone phosphate + D-Glyceraldehyde | cytosol | 4.1.2.13 | CLOINNGCF_009874145_00360 or CLOINNGCF_009874145_01720 or CLOINNGCF_009874145_01880 or CLOINNGCF_009874145_06295 or CLOINNGCF_009874145_07775 or CLOINNGCF_009874145_14990 or CLOINNGCF_009874145_15155 | -
ID6P | D-Fructose 6-phosphate + ITP -> D-Fructose 1,6-bisphosphate + H+ + IDP | cytosol | - | CLOINNGCF_009874145_08505 | -
D sorbitol dehydrogenase  D fructose producing | NAD+ + D-Sorbitol -> D-Fructose + H+ + NADH | cytosol | 1.1.1.14, 1.1.1.15 | CLOINNGCF_009874145_09090 or CLOINNGCF_009874145_13575 or CLOINNGCF_009874145_13810 | -
UTP:D-fructose-6-phosphate 1-phosphotransferase EC:2.7.1.11 | D-Fructose 6-phosphate + UTP -> D-Fructose 1,6-bisphosphate + H+ + UDP | cytosol | - | CLOINNGCF_009874145_08505 | -

Subsystem: Fructose and mannose metabolism